EMBL GEMs Gottschalkia purinilyticum DSM 1384: Glutamate metabolism
Organism: Gottschalkia purinilyticum DSM 1384
4 reactions and 4 genes.
The model file names no subsystems; reactions are grouped by the subsystem or pathway that their identifiers have in BiGG, VMH, KEGG or MetaCyc, so a group may be only a fragment of its pathway.

- ATP + L-Glutamate + Ammonium → ADP + L-Glutamine + H+ + Phosphate in the cytosol. Glutamine synthetase (EC 6.3.1.2), encoded by WP_050354757.1.
- 2-Oxoglutarate + L-Glutamine + H+ + Nicotinamide adenine dinucleotide phosphate - reduced → 2 L-Glutamate + Nicotinamide adenine dinucleotide phosphate in the cytosol. Glutamate synthase (NADPH) (EC 1.4.1.13), encoded by WP_050355306.1 and WP_050355526.1.
- L-Glutamate + H2O + Nicotinamide adenine dinucleotide → 2-Oxoglutarate + H+ + Nicotinamide adenine dinucleotide - reduced + Ammonium in the cytosol. Glutamate dehydrogenase  NAD (EC 1.4.1.4), encoded by WP_050354004.1.
- L-Glutamate + H2O + Nicotinamide adenine dinucleotide phosphate ⇌ 2-Oxoglutarate + H+ + Nicotinamide adenine dinucleotide phosphate - reduced + Ammonium in the cytosol. Glutamate dehydrogenase (NADP) (EC 1.4.1.4), encoded by WP_050354004.1.